Valine, leucine and isoleucine degradation in Faecalibacterium prausnitzii 5 (metagenomic species pangenome msp_0399)
Subsystem of Gut microbiome atlas model msp_0399, a genome-scale metabolic model of Faecalibacterium prausnitzii 5 (metagenomic species pangenome msp_0399). It holds 5 reactions.
The model file names no subsystems; reactions are grouped by the subsystem or pathway that their identifiers have in BiGG, VMH, KEGG or MetaCyc, so a group may be only a fragment of its pathway.

- 2-Oxoglutarate + L-Leucine ⇌ L-Glutamate + 4MOP in the cytosol. L-Leucine:2-oxoglutarate aminotransferase (EC 2.6.1.42, 2.6.1.6, 2.6.1.67), no gene assigned.
- 2-Oxoglutarate + L-Valine ⇌ L-Glutamate + 3-Methyl-2-oxobutanoate in the cytosol. L-Valine:2-oxoglutarate aminotransferase (EC 2.6.1.42, 2.6.1.6), no gene assigned.
- 2-Oxoglutarate + L-Isoleucine ⇌ L-Glutamate + 3MOP in the cytosol. L-Isoleucine:2-oxoglutarate aminotransferase (EC 2.6.1.42), no gene assigned.
- ATP + Propionyl-CoA + H2CO3 → ADP + Phosphate + H+ + D-methylmalonyl-CoA in the cytosol. Propanoyl-CoA:carbon-dioxide ligase (ADP-forming) (EC 6.4.1.3), no gene assigned.
- FADH2 + Dimethylacryloyl-CoA → FAD + Isovaleryl-CoA in the cytosol. 3-Methylbutanoyl-CoA:(acceptor) 2,3-oxidoreductase (EC 1.3.99.3, 1.3.99.10), no gene assigned.